bin_126 (David-Lee86/min-com-choc): tRNA processing
Organism: an organism or community that the file does not name
10 reactions and 7 genes.

- a polycistronic tRNA precursor + H2O => a tRNA precursor with a 5' extension and a short 3' extension + a polycistronic tRNA precursor in the cytosol. RXN0-6485, encoded by (bin_126_contig1_73497_75071_-) or (bin_126_contig1_75032_76336_-).
- a polycistronic tRNA precursor + H2O => a tRNA precursor with a 5' extension and a long 3' trailer + a polycistronic tRNA precursor in the cytosol. RXN0-6478, encoded by (bin_126_contig1_73497_75071_-) or (bin_126_contig1_75032_76336_-).
- a tRNA precursor with a 5' extension and a long 3' trailer + H2O => a tRNA precursor with a 5' extension and a short 3' extension + a nucleoside 5'-monophosphate in the cytosol. RXN0-6479, no gene assigned.
- a tRNA precursor with a 5' extension and a short 3' extension + H2O => a tRNA precursor with a short 3' extension + a tRNA fragment in the cytosol. RNase P, encoded by bin_126_contig2_775787_776056_+.
- a tRNA precursor with a short 3' extension => an uncharged tRNA + a nucleoside 5'-monophosphate in the cytosol. RXN0-6484, encoded by (bin_126_contig2_261041_262261_+) or (bin_126_contig2_791686_792078_-).
- a tRNA precursor with a short 3' extension + phosphate => an uncharged tRNA + a ribonucleoside diphosphate in the cytosol. RXN0-6482, encoded by (bin_126_contig2_192388_192972_-) or (bin_126_contig2_191892_192386_-).
- a tRNA precursor with a 5' extension and a short 3' extension => a tRNA precursor with a 5' extension + a ribonucleoside 5'-monophosphate in the cytosol. RXN0-6483, encoded by (bin_126_contig2_261041_262261_+) or (bin_126_contig2_791686_792078_-).
- a tRNA precursor with a 5' extension + H2O => an uncharged tRNA + a tRNA fragment in the cytosol. RXN0-6480, encoded by bin_126_contig2_775787_776056_+.
- a tRNA precursor with a 5' extension and a short 3' extension + phosphate => a tRNA precursor with a 5' extension + a ribonucleoside diphosphate in the cytosol. RXN0-6481, encoded by (bin_126_contig2_192388_192972_-) or (bin_126_contig2_191892_192386_-).
- a tRNA precursor with a 5' extension and a long 3' trailer + H2O => a tRNA precursor with a 5' extension + a ribonucleoside 5'-monophosphate in the cytosol. 5'-exoribonuclease (misleading), no gene assigned.

Genes: bin_126_contig1_73497_75071_-, bin_126_contig1_75032_76336_-, bin_126_contig2_775787_776056_+, bin_126_contig2_261041_262261_+, bin_126_contig2_791686_792078_-, bin_126_contig2_192388_192972_-, bin_126_contig2_191892_192386_-